Galactose metabolism in Escherichia coli 2741950
Subsystem of AGORA2 Escherichia coli 2741950, a genome-scale metabolic model of Escherichia coli 2741950, version 2.01. It holds 12 reactions and 20 genes.

reaction | equation | compartment | EC | gene rule | PMID
galactose-6-phosphate isomerase | 6-Phospho-D-galactose <-> D-Tagatose 6-phosphate | cytosol | 5.3.1.26 | WP_001396391.1 or EC2741950_RS01850 | -
galactonate dehydratase | D-Galactonate -> 2-Dehydro-3-deoxy-D-galactonate + Water | cytosol | 4.2.1.6 | EC2741950_RS21770 or EC2741950_RS21770 | -
2-dehydro-3-deoxygalactonokinase | 2-Dehydro-3-deoxy-D-galactonate + ATP -> 2-Dehydro-3-deoxy-D-galactonate 6-phosphate + ADP + proton | cytosol | 2.7.1.58 | WP_000127091.1 or EC2741950_RS21780 | -
2-dehydro-3-deoxy-6-phosphogalactonate aldolase | 2-Dehydro-3-deoxy-D-galactonate 6-phosphate <-> Glyceraldehyde 3-phosphate + Pyruvate | cytosol | 4.1.2.21 | EC2741950_RS21775 or EC2741950_RS18530 | -
Tagatose-bisphosphate aldolase | D-Tagatose 1,6-biphosphate <-> Dihydroxyacetone phosphate + Glyceraldehyde 3-phosphate | cytosol | 4.1.2.40 | EC2741950_RS18920 | -
3-Ketolactose galactohydrolase | 3-Ketolactose + Water <-> 3-Keto-beta-D-galactose + beta D-glucose | cytosol | - | EC2741950_RS03520 | -
b-galactosidase | Water + Lactose -> D-Galactose + D-glucose | cytosol | 3.2.1.23 | EC2741950_RS03520 or EC2741950_RS03520 | -
Galactokinase | ATP + D-Galactose -> ADP + D-galactopyranose 1-phosphate + proton | cytosol | 2.7.1.6 | EC2741950_RS05555 or WP_001396956.1 | -
Galactose-1-Phosphate Uridylyltransferase | D-galactopyranose 1-phosphate + proton + UTP <-> Diphosphate + UDP-D-galactose(2-) | cytosol | 2.7.7.10, 2.7.7.64 | WP_000191497.1 or EC2741950_RS05560 | -
UDPglucose 4-Epimerase | UDPglucose <-> UDP-D-galactose(2-) | cytosol | 5.1.3.2 | EC2741950_RS05565 or EC2741950_RS12895 or WP_001265438.1 | -
UDPglucose-Hexose-1-Phosphate Uridylyltransferase | D-galactopyranose 1-phosphate + UDPglucose <-> D-Glucose 1-phosphate + UDP-D-galactose(2-) | cytosol | 2.7.7.12 | - | -
UTP-Glucose-1-Phosphate Uridylyltransferase | D-Glucose 1-phosphate + proton + UTP <-> Diphosphate + UDPglucose | cytosol | 2.7.7.9 | WP_000183060.1 or EC2741950_RS08430 or EC2741950_RS12850 or WP_000718995.1 | -

Genes: WP_000127091.1, EC2741950_RS21780, EC2741950_RS21775, EC2741950_RS18530, WP_001396391.1, EC2741950_RS01850, EC2741950_RS21770, EC2741950_RS05555, WP_001396956.1, WP_000191497.1, EC2741950_RS05560, WP_000183060.1, EC2741950_RS08430, EC2741950_RS12850, WP_000718995.1, EC2741950_RS03520, EC2741950_RS18920, EC2741950_RS05565, EC2741950_RS12895, WP_001265438.1